One subsystem of Path2Models BMID000000142831, a genome-scale metabolic model of Providencia stuartii (strain MRSN 2154): 41 reactions and 33 genes.
The model assigns no subsystems; reactions are grouped by the KEGG pathway of their KEGG reaction, so a group may be only a fragment of its pathway. Arrows are two-way because the pipeline did not curate directions.

- L-argininium(1+) + fumarate(2-) ⇌ (N(omega)-L-arginino)succinate(1-) in the intracellular. 2-(Nomega-L-arginino)succinate arginine-lyase (fumarate-forming) (EC 4.3.2.1), encoded by S70_11260.
- H(+) + diphosphate(3-) + AMP + (N(omega)-L-arginino)succinate(1-) ⇌ L-citrulline zwitterion + ATP + L-aspartate(1-) in the intracellular. L-Citrulline:L-aspartate ligase (AMP-forming) (EC 6.3.4.5), encoded by S70_11255.
- H(+) + L-citrulline zwitterion + phosphate ⇌ L-ornithinium(1+) + carbamoyl phosphate(2-) in the intracellular. Carbamoyl-phosphate:L-ornithine carbamoyltransferase (EC 2.1.3.3), encoded by S70_12390.
- H2O + N(2)-acetyl-L-ornithine zwitterion ⇌ L-ornithinium(1+) + acetate in the intracellular. N2-Acetyl-L-ornithine amidohydrolase (EC 3.5.1.14, 3.5.1.16), encoded by S70_11240.
- H(+) + L-ornithinium(1+) ⇌ putrescine + CO(2) in the intracellular. L-ornithine carboxy-lyase (putrescine-forming) (EC 4.1.1.17), encoded by S70_07985.
- 2 H(+) + carbamoyl phosphate(2-) + ADP ⇌ CO(2) + NH4(+) + ATP in the intracellular. ATP:carbamate phosphotransferase (EC 2.7.2.2), encoded by S70_09685.
- H(+) + L-argininium(1+) ⇌ CO(2) + agmatinium(2+) in the intracellular. L-arginine carboxy-lyase (agmatine-forming) (EC 4.1.1.19), encoded by S70_04005 or S70_08725.
- H2O + agmatinium(2+) ⇌ urea + putrescine in the intracellular. Agmatine amidinohydrolase (EC 3.5.3.11), encoded by S70_04000.
- H(+) + N-acetylputrescinium + CoA ⇌ putrescine + acetyl-CoA(4-) in the intracellular. acetyl-CoA:putrescine N-acetyltransferase (EC 2.3.1.57), encoded by S70_01230 or S70_07020 or S70_12340 or S70_20850.
- H(+) + CoA + N-acetyl-L-glutamate(2-) ⇌ acetyl-CoA(4-) + L-glutamate in the intracellular. acetyl-CoA:L-glutamate N-acetyltransferase (EC 2.1.4.1, 2.3.1.1), encoded by S70_14910.
- H2O + NADP(+) + L-glutamate ⇌ H(+) + NH4(+) + 2-oxoglutarate + NADPH in the intracellular. L-Glutamate:NADP+ oxidoreductase (deaminating) (EC 1.4.1.13, 1.4.1.2, 1.4.1.3, 1.4.1.4), encoded by S70_09995 or S70_14170 or S70_14175 or S70_17215.
- 2-oxoglutarate + N(2)-acetyl-L-ornithine zwitterion ⇌ 2-acetamido-5-oxopentanoate + L-glutamate in the intracellular. N2-Acetyl-L-ornithine:2-oxoglutarate aminotransferase (EC 2.6.1.11), encoded by S70_08780.
- H(+) + N-acetyl-L-gamma-glutamyl phosphate(3-) + NADPH ⇌ 2-acetamido-5-oxopentanoate + NADP(+) + phosphate in the intracellular. N-acetyl-L-glutamate-5-semialdehyde:NADP+ 5-oxidoreductase (phosphrylating) (EC 1.2.1.38), encoded by S70_11245.
- 2 H2O + (S)-1-pyrroline-5-carboxylate + NADP(+) ⇌ H(+) + NADPH + L-glutamate in the intracellular. (S)-1-pyrroline-5-carboxylate:NADP+ oxidoreductase (EC 1.5.1.12), encoded by S70_17880.
- H(+) + L-glutamine zwitterion + ADP + phosphate ⇌ NH4(+) + ATP + L-glutamate in the intracellular. L-Glutamate:ammonia ligase (ADP-forming) (EC 6.3.1.2), encoded by S70_09120 or S70_06090.
- H2O + L-glutamine zwitterion ⇌ NH4(+) + L-glutamate in the intracellular. L-Glutamine amidohydrolase (EC 1.4.1.13, 1.4.7.1, 3.5.1.2, 3.5.1.38, 4.3.3.6, 6.3.5.4, 6.3.5.5), encoded by S70_06090 or S70_09120.
- 2 H2O + (S)-1-pyrroline-5-carboxylate + NAD(+) ⇌ H(+) + NADH(2-) + L-glutamate in the intracellular. (S)-1-pyrroline-5-carboxylate:NAD+ oxidoreductase (EC 1.5.1.-, 1.5.1.12), encoded by S70_17880.
- 2-oxoglutarate + 4-hydroxy-L-glutamate(1-) ⇌ L-glutamate + D-4-hydroxy-2-oxoglutarate in the intracellular. L-erythro-4-hydroxyglutamate:2-oxoglutarate aminotransferase (EC 2.6.1.1, 2.6.1.23), encoded by S70_17215 or S70_01940.
- 4-hydroxy-L-glutamate(1-) + oxaloacetate ⇌ D-4-hydroxy-2-oxoglutarate + D-aspartate(1-) in the intracellular. D-Aspartate:2-oxoglutarate aminotransferase (EC 2.6.1.21), encoded by S70_01940 or S70_17215.
- pyruvate + glyoxylate ⇌ D-4-hydroxy-2-oxoglutarate in the intracellular. D-4-Hydroxy-2-oxoglutarate glyoxylate-lyase (EC 4.1.1.3, 4.1.2.14, 4.1.3.16), encoded by S70_08460 or S70_18445.
- H2O + L-glutamic 5-semialdehyde zwitterion + NAD(+) ⇌ 2 H(+) + NADH(2-) + L-glutamate in the intracellular. L-Glutamate 5-semialdehyde:NAD+ oxidoreductase (EC 1.5.1.12), encoded by S70_17880.
- ATP + L-glutamate ⇌ L-gamma-glutamyl phosphate(2-) + ADP in the intracellular. ATP:L-glutamate 5-phosphotransferase (EC 2.7.2.11), encoded by S70_05890.
- H(+) + L-gamma-glutamyl phosphate(2-) + NADPH ⇌ L-glutamic 5-semialdehyde zwitterion + NADP(+) + phosphate in the intracellular. L-glutamate-5-semialdehyde:NADP+ 5-oxidoreductase (phosphorylating) (EC 1.2.1.41), encoded by S70_05885.
- 2 H(+) + (S)-1-pyrroline-5-carboxylate + NADPH ⇌ L-proline + NADP(+) in the intracellular. L-Proline:NADP+ 5-oxidoreductase (EC 1.5.1.2), encoded by S70_06060 or S70_17880.
- H(+) + H(+) + NADPH + 1-pyrroline-3-hydroxy-5-carboxylate ⇌ NADP(+) + trans-4-hydroxy-L-proline zwitterion in the intracellular. trans-4-Hydroxy-L-proline:NADP+ 5-oxidoreductase (EC 1.5.1.12, 1.5.1.2), encoded by S70_06060.
- H(+) + H(+) + NADH(2-) + 1-pyrroline-3-hydroxy-5-carboxylate ⇌ NAD(+) + trans-4-hydroxy-L-proline zwitterion in the intracellular. trans-4-Hydroxy-L-proline:NAD+ 5-oxidoreductase (EC 1.5.1.12, 1.5.1.2), encoded by S70_06060.
- cis-4-hydroxy-D-proline zwitterion ⇌ trans-4-hydroxy-L-proline zwitterion in the intracellular. trans-4-Hydroxy-L-proline 2-epimerase (EC 5.1.1.8), encoded by S70_20130.
- H(+) + FADH2 + 1-pyrroline-3-hydroxy-5-carboxylate ⇌ trans-4-hydroxy-L-proline zwitterion + FAD in the intracellular. trans-4-Hydroxy-L-proline:(acceptor) oxidoreductase (EC 1.5.-.-, 1.5.1.12, 1.5.99.8), encoded by S70_06060.
- H(+) + H(+) + NADH(2-) + (S)-1-pyrroline-5-carboxylate ⇌ L-proline + NAD(+) in the intracellular. L-Proline:NAD+ 5-oxidoreductase (EC 1.5.1.2, 1.5.99.8), encoded by S70_06060 or S70_17880.
- 2 H2O + NAD(+) + 1-pyrroline-3-hydroxy-5-carboxylate ⇌ H(+) + NADH(2-) + 4-hydroxy-L-glutamate(1-) in the intracellular. L-1-Pyrroline-3-hydroxy-5-carboxylate:NAD+ oxidoreductase (EC 1.5.1.-, 1.5.1.12), encoded by S70_17880.
- 2 H2O + NADP(+) + 1-pyrroline-3-hydroxy-5-carboxylate ⇌ H(+) + 4-hydroxy-L-glutamate(1-) + NADPH in the intracellular. L-1-Pyrroline-3-hydroxy-5-carboxylate:NADP+ oxidoreductase (EC 1.5.1.12), encoded by S70_17880.
- H2O + L-4-hydroxyglutamate semialdehyde + NAD(+) ⇌ 2 H(+) + NADH(2-) + 4-hydroxy-L-glutamate(1-) in the intracellular. L-erythro-4-Hydroxyglutamate:NAD+ oxidoreductase (EC 1.5.1.12, 1.5.99.8), encoded by S70_17880.
- H2O + NAD(+) + L-glutamate ⇌ H(+) + NADH(2-) + NH4(+) + 2-oxoglutarate in the intracellular. L-glutamate:NAD+ oxidoreductase (deaminating) (EC 1.4.1.2, 1.4.1.3, 1.4.1.4), encoded by S70_09995 or S70_14170 or S70_14175 or S70_17215.
- H2O + 4-guanidiniumylbutanamide(1+) ⇌ 4-guanidinobutanoic acid zwitterion + NH4(+) in the intracellular. 4-Guanidinobutanamide amidohydrolase (EC 3.5.1.4), encoded by S70_17720.
- gamma-L-glutamylputrescinium(1+) + H2O + dioxygen ⇌ gamma-glutamyl-gamma-aminobutyraldehyde + NH4(+) + hydrogen peroxide in the intracellular. R07415 (EC 1.4.3.-), encoded by S70_07610.
- 3 H(+) + carbamoyl phosphate(2-) + 2 ADP + phosphate ⇌ CO(2) + NH4(+) + H2O + 2 ATP in the intracellular. Carbon-dioxide:ammonia ligase (ADP-forming,carbamate-phosphorylating) (EC 6.3.4.16), encoded by S70_09685.
- H(+) + AH2 + (S)-1-pyrroline-5-carboxylate ⇌ L-proline + an oxidized electron acceptor in the intracellular. L-proline:(acceptor) oxidoreductase (EC 1.5.99.8), encoded by S70_17880 or S70_06060.
- L-ornithinium(1+) + N-acetyl-L-glutamate(2-) ⇌ N(2)-acetyl-L-ornithine zwitterion + L-glutamate in the intracellular. N2-Acetyl-L-ornithine:L-glutamate N-acetyltransferase (EC 2.3.1.35), encoded by S70_11240.
- putrescine + acetate ⇌ N-acetylputrescinium + H2O in the intracellular. N-Acetylputrescine acetylhydrolase (EC 3.5.1.62), encoded by S70_01230 or S70_07020 or S70_12340 or S70_20850.
- H2O + N-acetyl-L-citrullinate ⇌ L-citrulline zwitterion + acetate in the intracellular. N-acetyl-L-citrulline amidohydrolase (EC 3.5.1.16, 3.5.1.-), encoded by S70_11240.
- ATP + N-acetyl-L-glutamate(2-) ⇌ N-acetyl-L-gamma-glutamyl phosphate(3-) + ADP in the intracellular. ATP:N-acetyl-L-glutamate 5-phosphotransferase (EC 2.7.2.8), encoded by S70_11250.

Genes: S70_09685, S70_11255, S70_11260, S70_09995, S70_14170, S70_14175, S70_17215, S70_09120, S70_06090, S70_17880, S70_12390, S70_14910, S70_11250, S70_11245, S70_08780, S70_11240, S70_06060, S70_01940, S70_08460, S70_18445, S70_17720, S70_04005, S70_08725, S70_04000, S70_07985, S70_05890, S70_05885, S70_07610, S70_01230, S70_07020, S70_12340, S70_20850, S70_20130

Subsystem: Arginine and proline metabolism